One subsystem of EMBL GEMs Mycobacterium vanbaalenii PYR 1, a genome-scale metabolic model of Mycobacterium vanbaalenii PYR 1: 7 reactions and 4 genes.
The model file names no subsystems; reactions are grouped by the subsystem or pathway that their identifiers have in BiGG, VMH, KEGG or MetaCyc, so a group may be only a fragment of its pathway.

reaction | equation | compartment | EC | gene rule | PMID
Acyl Carrier Protein Synthase | Coenzyme A + H2O -> 2 H+ + Pantetheine 4'-phosphate + Adenosine 3',5'-bisphosphate | cytosol | 3.6.1.- | WP_011782557.1 | -
Hydroxymethylpyrimidine kinase (CTP) | 4-Amino-5-hydroxymethyl-2-methylpyrimidine + CTP -> 4-Amino-2-methyl-5-phosphomethylpyrimidine + CDP + H+ | cytosol | - | WP_083767328.1 | -
Hydroxymethylpyrimidine kinase (UTP) | 4-Amino-5-hydroxymethyl-2-methylpyrimidine + UTP -> 4-Amino-2-methyl-5-phosphomethylpyrimidine + H+ + UDP | cytosol | - | WP_083767328.1 | -
Hydroxymethylpyrimidine kinase (GTP) | 4-Amino-5-hydroxymethyl-2-methylpyrimidine + GTP -> 4-Amino-2-methyl-5-phosphomethylpyrimidine + GDP + H+ | cytosol | - | WP_083767328.1 | -
2C-methyl-D-erythritol 2,4 cyclodiphosphate dehydratase | 2-C-methyl-D-erythritol 2,4-cyclodiphosphate + H+ + Ferredoxin (reduced form 4:2) -> 1-hydroxy-2-methyl-2-(E)-butenyl 4-diphosphate + H2O + Ferredoxin (oxidized form 4:2) | cytosol | - | WP_011779489.1 | -
5,10-methylenetetrahydrofolate reductase (FADH2) | Flavin adenine dinucleotide reduced + H+ + 5,10-Methylenetetrahydrofolate -> 5-Methyltetrahydrofolate + Flavin adenine dinucleotide oxidized | cytosol | 1.7.99.5 | - | -
Phosphopantothenate-cysteine ligase | D-4'-Phosphopantothenate + CTP + L-Cysteine -> N-((R)-4-Phosphopantothenoyl)-L-cysteine + CDP + H+ + Phosphate | cytosol | 6.3.2.5 | WP_011779884.1 | -

Genes: WP_011782557.1, WP_083767328.1, WP_011779489.1, WP_011779884.1

Subsystem: Vitamins and Cofactor Biosynthesis